Organism: Bos taurus
Category: Metabolite Pathway / Metabolic
Propagated by homology from SMP0042641

Summary
A triglyceride (TG, triacylglycerol, TAG, or triacylglyceride) is an ester derived from glycerol and three fatty acids. Triglycerides are the main constituents of body fat in humans and other animals, as well as vegetable fat. They are also present in the blood to enable the bidirectional transference of adipose fat and blood glucose from the liver, and are a major component of human skin oils. (Wikipedia) De novo biosynthesis of triglycerides is also known as the phosphatidic acid pathway, and it is mainly associated with the liver and adipose tissue. All membrane-localized enzymes are coloured dark green in the image. First, dihydroxyacetone phosphate (or glycerone phosphate) from glycolysis is used by the cytosolic enzyme glycerol-3-phosphate dehydrogenase [NAD(+)] to synthesize sn-glycerol 3-phosphate. Second, the mitochondrial outer membrane enzyme glycerol-3-phosphate acyltransferase esterifies an acyl-group to the sn-1 position of sn-glycerol 3-phosphate to form 1-acyl-sn-glycerol 3-phosphate (lysophosphatidic acid or LPA). The next three steps are localized to the endoplasmic reticulum membrane. The enzyme 1-acyl-sn-glycerol-3-phosphate acyltransferase converts LPA into phosphatidic acid (1,2-diacyl-sn-glycerol 3-phosphate) by esterifying an acyl-group to the sn-2 position of the glycerol backbone. Next, magnesium-dependent phosphatidate phosphatase catalyzes the conversion of phosphatidic acid into diacylglycerol. Last, the enzyme diacylglycerol O-acyltransferase synthesizes triacylglycerol from diacylglycerol and a fatty acyl-CoA.

Reactions among these elements
1. Dihydroxyacetone phosphate + NADH => Glycerol 3-phosphate + NAD; catalyst: Glycerol-3-phosphate dehydrogenase [NAD(+)], cytoplasmic (GPD1)
2. Isotetracosanoyl-CoA + Glycerol 3-phosphate => Coenzyme A + LysoPA(i-24:0/0:0); catalyst: Glycerol-3-phosphate acyltransferase (GNPAT)
3. LysoPA(i-24:0/0:0) + Heptadecanoyl-CoA => Coenzyme A + PA(i-24:0/17:0); catalyst: 1-Acyl-sn-glycerol-3-phosphate acyltransferase (AGPAT1)
4. PA(i-24:0/17:0) + Water => DG(i-24:0/17:0/0:0) + Phosphate; catalyst: Phosphatidate phosphatase
5. DG(i-24:0/17:0/0:0) + Anteisopentacosanoyl-CoA => TG(i-24:0/17:0/a-25:0) + Coenzyme A; catalyst: Diacylglycerol O-acyltransferase

Proteins
Glycerol-3-phosphate dehydrogenase [NAD(+)], cytoplasmic (GPD1, Q5EA88)

Metabolites
Anteisopentacosanoyl-CoA; Coenzyme A; DG(i-24:0/17:0/0:0); Dihydroxyacetone phosphate; Glycerol 3-phosphate; Heptadecanoyl-CoA; Hydrogen Ion; Isotetracosanoyl-CoA; LysoPA(i-24:0/0:0); NAD; NADH; PA(i-24:0/17:0); Phosphate; TG(i-24:0/17:0/a-25:0); Water

References
PMID 16305752, PMID 16276094, PMID 11860120, PMID 19393038, PMID 11827942, PMID 12077321

Pathway: De Novo Triacylglycerol Biosynthesis TG(i-24:0/17:0/a-25:0) (SMP0165831)